One subsystem of Path2Models BMID000000141996, a genome-scale metabolic model of Shewanella baltica (strain OS223): 41 reactions and 79 genes.
The model assigns no subsystems; reactions are grouped by the KEGG pathway of their KEGG reaction, so a group may be only a fragment of its pathway. Arrows are two-way because the pipeline did not curate directions.

1. Acetyl-CoA:acetyl-CoA C-acetyltransferase, EC 2.3.1.16, 2.3.1.9
   CoA + acetoacetyl-CoA(4-) ⇌ 2 acetyl-CoA(4-)  (intracellular)
   Genes: Sbal223_2856

2. acetyl-CoA:enzyme N6-(dihydrolipoyl)lysine S-acetyltransferase, EC 2.3.1.12
   dihydrolipoylprotein + acetyl-CoA(4-) ⇌ CoA + [Dihydrolipoyllysine-residue acetyltransferase] S-acetyldihydrolipoyllysine  (intracellular)
   Genes: Sbal223_3855 or Sbal223_3854 or Sbal223_3856

3. R03270, EC 1.2.4.1
   H(+) + [Dihydrolipoyllysine-residue acetyltransferase] S-acetyldihydrolipoyllysine + Thiamine diphosphate ⇌ 2-Hydroxyethyl-ThPP + Enzyme N6-(lipoyl)lysine  (intracellular)
   Genes: Sbal223_3856 or Sbal223_3854 or Sbal223_3855

4. pyruvate:thiamin diphosphate acetaldehydetransferase (decarboxylating), EC 1.2.4.1, 2.2.1.6, 4.1.1.1
   H(+) + H(+) + pyruvate + Thiamine diphosphate ⇌ CO(2) + 2-Hydroxyethyl-ThPP  (intracellular)
   Genes: Sbal223_3856 or Sbal223_1404 or Sbal223_1972 or Sbal223_1973 or Sbal223_3933 or Sbal223_3934 or Sbal223_3854 or Sbal223_3855 or MetaCyc_GJ6Y_3971_MONOMER

5. ATP:oxaloacetate carboxy-lyase (transphosphorylating;phosphoenolpyruvate-forming), EC 4.1.1.49
   CO(2) + ADP + phosphoenolpyruvate ⇌ ATP + oxaloacetate  (intracellular)
   Genes: Sbal223_0148 or Sbal223_4015 or MetaCyc_GJ6Y_152_MONOMER

6. (S)-malate:NAD+ oxidoreductase, EC 1.1.1.299, 1.1.1.37, 1.1.1.38
   H(+) + NADH(2-) + oxaloacetate ⇌ NAD(+) + (S)-malate  (intracellular)
   Genes: Sbal223_3627 or MetaCyc_GJ6Y_1421_MONOMER

7. (S)-malate hydro-lyase (fumarate-forming), EC 4.2.1.2
   H2O + fumarate(2-) ⇌ (S)-malate  (intracellular)
   Genes: Sbal223_0542 or Sbal223_2375 or MetaCyc_GJ6Y_560_MONOMER

8. (S)-malate:NAD+ oxidoreductase (decarboxylating), EC 1.1.1.38, 1.1.1.39, 1.1.1.40, 4.1.1.3
   NAD(+) + (S)-malate ⇌ NADH(2-) + CO(2) + pyruvate  (intracellular)
   Genes: Sbal223_3566 or Sbal223_0502 or MetaCyc_GJ6Y_3738_MONOMER or MetaCyc_GJ6Y_3676_MONOMER

9. phosphate:oxaloacetate carboxy-lyase (adding phosphate;phosphoenolpyruvate-forming), EC 4.1.1.31
   H(+) + oxaloacetate + phosphate ⇌ CO(2) + H2O + phosphoenolpyruvate  (intracellular)
   Genes: Sbal223_4015 or Sbal223_0148

10. oxaloacetate carboxy-lyase (pyruvate-forming), EC 1.1.1.38, 1.1.1.40, 4.1.1.-, 4.1.1.3
   H(+) + oxaloacetate ⇌ CO(2) + pyruvate  (intracellular)
   Genes: Sbal223_3265 or Sbal223_3266 or Sbal223_3267 or MetaCyc_GJ6Y_3370_MONOMER

11. (S)-Malate:NADP+ oxidoreductase(oxaloacetate-decarboxylating), EC 1.1.1.38, 1.1.1.39, 1.1.1.40, 4.1.1.3
   CO(2) + pyruvate + NADPH ⇌ NADP(+) + (S)-malate  (intracellular)
   Genes: Sbal223_0502 or MetaCyc_GJ6Y_3738_MONOMER or MetaCyc_GJ6Y_520_MONOMER

12. acetyl-CoA:glyoxylate C-acetyltransferase (thioester-hydrolysing, carboxymethyl-forming), EC 2.3.3.9, 4.1.3.2
   H2O + acetyl-CoA(4-) + glyoxylate ⇌ H(+) + CoA + (S)-malate  (intracellular)
   Genes: Sbal223_3043 or Sbal223_4240 or MetaCyc_GJ6Y_4373_MONOMER or MetaCyc_GJ6Y_3145_MONOMER

13. (S)-malate:NADP+ oxidoreductase, EC 1.1.1.299, 1.1.1.82
   H(+) + oxaloacetate + NADPH ⇌ NADP(+) + (S)-malate  (intracellular)
   Genes: Sbal223_3627 or MetaCyc_GJ6Y_3738_MONOMER

14. Acetaldehyde:NADP+ oxidoreductase, EC 1.2.1.3, 1.2.1.4, 1.2.1.5
   H2O + NADP(+) + acetaldehyde ⇌ 2 H(+) + acetate + NADPH  (intracellular)
   Genes: Sbal223_0252

15. Acetaldehyde:NAD+ oxidoreductase, EC 1.17.1.4, 1.2.1.18, 1.2.1.19, 1.2.1.21, 1.2.1.22, 1.2.1.24, 1.2.1.28, 1.2.1.3, 1.2.1.31, 1.2.1.32, 1.2.1.36, 1.2.1.39, 1.2.1.41, 1.2.1.46, 1.2.1.47, 1.2.1.48, 1.2.1.5, 1.2.1.69, 1.2.1.8, 1.5.1.12
   H2O + acetaldehyde + NAD(+) ⇌ 2 H(+) + NADH(2-) + acetate  (intracellular)
   Genes: Sbal223_0252 or MetaCyc_GJ6Y_260_MONOMER or MetaCyc_GJ6Y_1028_MONOMER or MetaCyc_GJ6Y_1050_MONOMER or MetaCyc_GJ6Y_3306_MONOMER

16. ATP:acetate phosphotransferase, EC 2.7.2.1, 2.7.2.15
   acetyl phosphate(2-) + ADP ⇌ acetate + ATP  (intracellular)
   Genes: Sbal223_1691 or MetaCyc_GJ6Y_1749_MONOMER

17. pyruvate:ubiquinone oxidoreductase, EC 1.2.5.1
   H2O + pyruvate + Ubiquinone ⇌ CO(2) + acetate + Ubiquinol  (intracellular)
   Genes: Sbal223_2307

18. ATP:acetate adenylyltransferase, EC 6.2.1.1
   H(+) + acetate + ATP ⇌ diphosphate(3-) + acetyl AMP  (intracellular)
   Genes: Sbal223_2532

19. acetyl adenylate:CoA acetyltransferase, EC 6.2.1.1
   H(+) + AMP + acetyl-CoA(4-) ⇌ CoA + acetyl AMP  (intracellular)
   Genes: Sbal223_2532

20. diphosphate:acetate phosphotransferase, EC 2.7.2.12
   acetyl phosphate(2-) + phosphate ⇌ diphosphate(3-) + acetate  (intracellular)
   Genes: Sbal223_1691

21. Acetyl phosphate phosphohydrolase, EC 3.6.1.7
   H2O + acetyl phosphate(2-) ⇌ H(+) + acetate + phosphate  (intracellular)
   Genes: Sbal223_1950

22. Acetate:CoA ligase (ADP-forming), EC 6.2.1.13
   CoA + acetate + ATP ⇌ acetyl-CoA(4-) + ADP + phosphate  (intracellular)
   Genes: Sbal223_2532 or MetaCyc_GJ6Y_2622_MONOMER

23. acetyl-CoA:3-methyl-2-oxobutanoate C-acetyltransferase (thioester-hydrolysing, carboxymethyl-forming), EC 2.3.3.13, 4.1.3.12
   H2O + acetyl-CoA(4-) + 3-methyl-2-oxobutanoate ⇌ H(+) + CoA + (2S)-2-isopropylmalate(2-)  (intracellular)
   Genes: Sbal223_0411 or MetaCyc_GJ6Y_419_MONOMER

24. acetaldehyde:NAD+ oxidoreductase (CoA-acetylating), EC 1.2.1.10
   H(+) + NADH(2-) + acetyl-CoA(4-) ⇌ CoA + acetaldehyde + NAD(+)  (intracellular)
   Genes: Sbal223_2371 or MetaCyc_GJ6Y_260_MONOMER or MetaCyc_GJ6Y_1028_MONOMER or MetaCyc_GJ6Y_1050_MONOMER or MetaCyc_GJ6Y_3306_MONOMER

25. enzyme N6-(dihydrolipoyl)lysine:NAD+ oxidoreductase, EC 1.8.1.4
   H(+) + NADH(2-) + Enzyme N6-(lipoyl)lysine ⇌ dihydrolipoylprotein + NAD(+)  (intracellular)
   Genes: Sbal223_3854 or Sbal223_1836 or Sbal223_1837 or Sbal223_2233 or Sbal223_2234 or Sbal223_2235 or Sbal223_3855 or Sbal223_3856

26. (R)-Lactate:NAD+ oxidoreductase, EC 1.1.1.28
   H(+) + NADH(2-) + pyruvate ⇌ (R)-lactate + NAD(+)  (intracellular)
   Genes: Sbal223_3434 or MetaCyc_GJ6Y_3544_MONOMER

27. (R)-S-Lactoylglutathione hydrolase, EC 3.1.2.6
   H(+) + (R)-lactate + glutathione ⇌ (R)-S-lactoylglutathionate(1-) + H2O  (intracellular)
   Genes: Sbal223_2327 or MetaCyc_GJ6Y_2418_MONOMER

28. (R)-S-Lactoylglutathione methylglyoxal-lyase (isomerizing), EC 4.4.1.5
   methylglyoxal + glutathione ⇌ (R)-S-lactoylglutathionate(1-)  (intracellular)
   Genes: Sbal223_2281 or MetaCyc_GJ6Y_2371_MONOMER

29. (S)-Lactate:NAD+ oxidoreductase, EC 1.1.1.27
   H(+) + NADH(2-) + pyruvate ⇌ (S)-lactate + NAD(+)  (intracellular)
   Genes: MetaCyc_GJ6Y_3738_MONOMER

30. acetyl-CoA:phosphate acetyltransferase, EC 2.3.1.8
   CoA + acetyl phosphate(2-) ⇌ acetyl-CoA(4-) + phosphate  (intracellular)
   Genes: Sbal223_1690 or MetaCyc_GJ6Y_1748_MONOMER

31. Acetyl-CoA:formate C-acetyltransferase, EC 1.97.1.4, 2.3.1.54
   CoA + pyruvate ⇌ acetyl-CoA(4-) + formate  (intracellular)
   Genes: Sbal223_1694 or Sbal223_3854 or Sbal223_3855 or Sbal223_3856 or MetaCyc_GJ6Y_1752_MONOMER

32. Acetyl-CoA:carbon-dioxide ligase (ADP-forming), EC 6.4.1.2
   H(+) + malonyl-CoA(5-) + ADP + phosphate ⇌ acetyl-CoA(4-) + ATP + bicarbonate  (intracellular)
   Genes: Sbal223_3799

33. Pyruvate:carbon-dioxide ligase (ADP-forming), EC 6.4.1.1
   pyruvate + ATP + bicarbonate ⇌ H(+) + oxaloacetate + ADP + phosphate  (intracellular)
   Genes: Sbal223_3265 or Sbal223_3266 or Sbal223_3267

34. GTP:oxaloacetate carboxy-lyase (adding GTP;phosphoenolpyruvate-forming), EC 4.1.1.32
   H(+) + oxaloacetate + GTP ⇌ CO(2) + GDP(2-) + phosphoenolpyruvate  (intracellular)
   Genes: Sbal223_0148 or Sbal223_4015

35. pyruvate:ferredoxin 2-oxidoreductase (CoA-acetylating), EC 1.2.7.-, 1.2.7.1
   H(+) + CO(2) + reduced ferredoxin + acetyl-CoA(4-) ⇌ CoA + oxidized ferredoxin + pyruvate  (intracellular)
   Genes: Sbal223_1694 or Sbal223_3854 or Sbal223_3855 or Sbal223_3856

36. ATP:pyruvate 2-O-phosphotransferase, EC 2.7.1.40
   pyruvate + ATP ⇌ H(+) + ADP + phosphoenolpyruvate  (intracellular)
   Genes: Sbal223_2256 or Sbal223_1970 or Sbal223_1863 or MetaCyc_GJ6Y_2339_MONOMER

37. ATP:pyruvate,water phosphotransferase, EC 2.7.9.2
   H2O + pyruvate + ATP ⇌ 2 H(+) + AMP + phosphoenolpyruvate + phosphate  (intracellular)
   Genes: Sbal223_1863 or Sbal223_2256 or MetaCyc_GJ6Y_1940_MONOMER

38. NTP:pyruvate O2-phosphotransferase, EC 2.7.1.40
   pyruvate + ribonucleoside triphosphate ⇌ ribonucleoside diphosphate + phosphoenolpyruvate  (intracellular)
   Genes: Sbal223_2256 or Sbal223_1863

39. ITP:oxaloacetate carboxy-lyase (adding ITP; phosphoenolpyruvate-forming), EC 4.1.1.32, 4.1.1.49
   H(+) + CO(2) + phosphoenolpyruvate + IDP ⇌ ITP(3-) + oxaloacetate  (intracellular)
   Genes: Sbal223_0148 or Sbal223_4015

40. Acetyl-CoA hydrolase, EC 3.1.2.1
   H2O + acetyl-CoA(4-) ⇌ H(+) + CoA + acetate  (intracellular)
   Genes: MetaCyc_GJ6Y_2932_MONOMER

41. Succinate:ubiquinone oxidoreductase, EC 1.3.5.1
   succinate(2-) + Ubiquinone ⇌ Ubiquinol + fumarate(2-)  (intracellular)
   Genes: Sbal223_0636 or Sbal223_0637 or Sbal223_0638 or Sbal223_1832 or Sbal223_1833 or Sbal223_1834 or Sbal223_1835 or Sbal223_3433 or Sbal223_3882 or Sbal223_3883 or Sbal223_3884 or Sbal223_3885

Genes: Sbal223_0252, MetaCyc_GJ6Y_260_MONOMER, MetaCyc_GJ6Y_1028_MONOMER, MetaCyc_GJ6Y_1050_MONOMER, MetaCyc_GJ6Y_3306_MONOMER, Sbal223_3856, Sbal223_1404, Sbal223_1972, Sbal223_1973, Sbal223_3933, Sbal223_3934, Sbal223_3854, Sbal223_3855, MetaCyc_GJ6Y_3971_MONOMER, Sbal223_2256, Sbal223_1970, Sbal223_1863, MetaCyc_GJ6Y_2339_MONOMER, Sbal223_1836, Sbal223_1837, Sbal223_2233, Sbal223_2234, Sbal223_2235, Sbal223_0148, Sbal223_4015, MetaCyc_GJ6Y_152_MONOMER, Sbal223_0542, Sbal223_2375, MetaCyc_GJ6Y_560_MONOMER, Sbal223_3627, MetaCyc_GJ6Y_1421_MONOMER, Sbal223_2856, Sbal223_0411, MetaCyc_GJ6Y_419_MONOMER, Sbal223_2371, Sbal223_1690, MetaCyc_GJ6Y_1748_MONOMER, Sbal223_1691, MetaCyc_GJ6Y_1749_MONOMER, MetaCyc_GJ6Y_1940_MONOMER, Sbal223_2281, MetaCyc_GJ6Y_2371_MONOMER, Sbal223_3434, MetaCyc_GJ6Y_3544_MONOMER, Sbal223_2327, MetaCyc_GJ6Y_2418_MONOMER, Sbal223_3265, Sbal223_3266, Sbal223_3267, MetaCyc_GJ6Y_3370_MONOMER, Sbal223_3566, Sbal223_0502, MetaCyc_GJ6Y_3738_MONOMER, MetaCyc_GJ6Y_3676_MONOMER, Sbal223_1694, MetaCyc_GJ6Y_1752_MONOMER, MetaCyc_GJ6Y_520_MONOMER, Sbal223_3043, Sbal223_4240, MetaCyc_GJ6Y_4373_MONOMER, MetaCyc_GJ6Y_3145_MONOMER, Sbal223_2307, Sbal223_2532, Sbal223_3799, Sbal223_1950, MetaCyc_GJ6Y_2622_MONOMER, Sbal223_0636, Sbal223_0637, Sbal223_0638, Sbal223_1832, Sbal223_1833, Sbal223_1834, Sbal223_1835, Sbal223_3433, Sbal223_3882, Sbal223_3883, Sbal223_3884, Sbal223_3885, MetaCyc_GJ6Y_2932_MONOMER

Subsystem: Pyruvate metabolism